BT (mendessoares/MMinte): Hyaluronan metabolism
Organism: Bacteroides thetaiotaomicron VPI-5482
3 reactions and 17 genes.
The model file names no subsystems; reactions are grouped by the subsystem or pathway that their identifiers have in BiGG, VMH, KEGG or MetaCyc, so a group may be only a fragment of its pathway.

1. beta-glucuronidase, hyaluronan degradation
   H2O + Hyaluronan → D-Glucuronate + Hyaluronan degradation product 1  (extracellular space)
   Genes: BT_3292 or BT_4151

2. beta-N-acetylhexosaminidase, hyaluronan degradation
   H2O + Hyaluronan degradation product 1 → N-Acetyl-D-glucosamine + Hyaluronan biosynthesis, precursor 1  (extracellular space)
   Genes: BT_4394 or BT_4395 or BT_4337 or BT_3598 or BT_1627 or BT_3868 or BT_0459 or BT_0460 or BT_0506 or BT_4681 or BT_1621 or BT_3178 or BT_0456 or BT_1051 or BT_2459

3. beta-glucuronidase, hyaluronan degradation
   2 H2O + Hyaluronan biosynthesis, precursor 1 → N-Acetyl-D-glucosamine + D-Glucuronate  (extracellular space)
   Genes: BT_3292 or BT_4151